Nitrogen metabolism in Klebsiella pneumoniae subsp rhinoscleris ATCC 13884
Subsystem of AGORA2 Klebsiella pneumoniae subsp rhinoscleris ATCC 13884, a genome-scale metabolic model of Klebsiella pneumoniae subsp rhinoscleris ATCC 13884, version 2.01. It holds 5 reactions and 5 genes.
Reactions are grouped by the subsystem they have in other AGORA2 strains.

- H2O + NAD+ + Ammonium <=> 2 H+ + Hydroxylamine + NADH in the cytoplasm. NADH:hydroxylamine oxidoreductase, encoded by BN1223_RS00465 or WP_004176696.1.
- NADH + 2 Nitric oxide + 2 O2 => H+ + NAD+ + 2 Nitrate in the cytoplasm. nitric oxide dioxygenase (EC 1.14.12.17), encoded by 667127.3.2317_88.peg.
- H+ + NADH + Nitrate => H2O + NAD+ + Nitrite in the cytoplasm. nitrate reductase NADH (EC 1.7.1.1), encoded by 667127.3.3648_34.peg or 667127.3.3649_34.peg.
- H+ + NADPH + Nitrate => H2O + NADP+ + Nitrite in the cytoplasm. nitrate reductase NADPH (EC 1.7.1.3), encoded by 667127.3.3648_34.peg or 667127.3.3649_34.peg.
- NADPH + 2 Nitric oxide + 2 O2 => H+ + NADP+ + 2 Nitrate in the cytoplasm. nitric oxide dioxygenase (EC 1.14.12.17), encoded by 667127.3.2317_88.peg.

Genes: BN1223_RS00465, WP_004176696.1, 667127.3.2317_88.peg, 667127.3.3648_34.peg, 667127.3.3649_34.peg